Cardiolipin Biosynthesis CL(i-14:0/i-14:0/a-21:0/i-17:0) (SMP0062375, PW063327)

Organism: Homo sapiens
Category: Disease

Summary:
Cardiolipin (CL) is an important component of the inner mitochondrial membrane where it constitutes about 20% of the total lipid composition. It is essential for the optimal function of numerous enzymes that are involved in mitochondrial energy metabolism. (Wikipedia) Cardiolipin biosynthesis occurs mainly in the mitochondria, but there also exists an alternative synthesis route for CDP-diacylglycerol that takes place in the endoplasmic reticulum. This second route may supplement this pathway. All membrane-localized enzymes are coloured dark green in the image. First, dihydroxyacetone phosphate (or glycerone phosphate) from glycolysis is used by the cytosolic enzyme glycerol-3-phosphate dehydrogenase [NAD(+)] to synthesize sn-glycerol 3-phosphate. Second, the mitochondrial outer membrane enzyme glycerol-3-phosphate acyltransferase esterifies an acyl-group to the sn-1 position of sn-glycerol 3-phosphate to form 1-acyl-sn-glycerol 3-phosphate (lysophosphatidic acid or LPA). Third, the enzyme 1-acyl-sn-glycerol-3-phosphate acyltransferase converts LPA into phosphatidic acid (PA or 1,2-diacyl-sn-glycerol 3-phosphate) by esterifying an acyl-group to the sn-2 position of the glycerol backbone. PA is then transferred to the inner mitochondrial membrane to continue cardiolipin synthesis. Fourth, magnesium-dependent phosphatidate cytidylyltransferase catalyzes the conversion of PA into CDP-diacylglycerol. Fifth, CDP-diacylglycerol--glycerol-3-phosphate 3-phosphatidyltransferase synthesizes phosphatidylglycerophosphate (PGP). Sixth, phosphatidylglycerophosphatase and protein-tyrosine phosphatase dephosphorylates PGP to form phosphatidylglycerol (PG). Last, cardiolipin synthase catalyzes the synthesis of cardiolipin by transferring a phosphatidyl group from a second CDP-diacylglycerol to PG. It requires a divalent metal cation cofactor. Newly synthesized cardiolipins undergo remodeling, a process carried out by the enzyme tafazzin. A mutated tafazzin gene disrupts this post-synthetic remodeling and causes Barth syndrome (BTHS), an X-linked human disease (PMID: 16973164). BTHS patients seem to lack acyl specificity and consequently, many potential cardiolipin species can exist (PMID: 16226238).

Steps:
1. NADH + Dihydroxyacetone phosphate + Hydrogen Ion => NAD + Glycerol 3-phosphate; enzyme: Glycerol-3-phosphate dehydrogenase [NAD(+)], cytoplasmic (GPD1)
2. Isotetradecanoyl-CoA + Glycerol 3-phosphate => Coenzyme A + LPA(i-14:0/0:0); enzyme: Glycerol-3-phosphate acyltransferase 1, mitochondrial (GPAM)
3. LPA(i-14:0/0:0) + Isotetradecanoyl-CoA => Coenzyme A + PA(i-14:0/i-14:0); enzyme: 1-acyl-sn-glycerol-3-phosphate acyltransferase epsilon (AGPAT5)
4. PA(i-14:0/i-14:0) + Cytidine triphosphate => CDP-DG(i-14:0/i-14:0) + Pyrophosphate; enzyme: Phosphatidate cytidylyltransferase 2 (CDS2); EC 2.7.7.41
5. CDP-DG(i-14:0/i-14:0) + Glycerol 3-phosphate => Cytidine monophosphate + PGP(i-14:0/i-14:0); enzyme: CDP-diacylglycerol--glycerol-3-phosphate 3-phosphatidyltransferase, mitochondrial (PGS1); EC 2.7.8.5
6. PGP(i-14:0/i-14:0) + Water => PG(i-14:0/i-14:0) + Phosphate; enzyme: Phosphatidylglycerophosphatase and protein-tyrosine phosphatase 1 (PTPMT1)
7. PG(i-14:0/i-14:0) + CDP-DG(a-21:0/i-17:0) => Cytidine monophosphate + CL(i-14:0/i-14:0/a-21:0/i-17:0); enzyme: Cardiolipin synthase (CRLS1)

Linked pathways:
Glycolysis via Dihydroxyacetone phosphate

Proteins:
Phosphatidate cytidylyltransferase 2 (CDS2, O95674); Cardiolipin synthase (CRLS1, Q9UJA2); CDP-diacylglycerol--glycerol-3-phosphate 3-phosphatidyltransferase, mitochondrial (PGS1, Q32NB8); Glycerol-3-phosphate acyltransferase 1, mitochondrial (GPAM, Q9HCL2); Glycerol-3-phosphate dehydrogenase [NAD(+)], cytoplasmic (GPD1, P21695); Phosphatidylglycerophosphatase and protein-tyrosine phosphatase 1 (PTPMT1, Q8WUK0); 1-acyl-sn-glycerol-3-phosphate acyltransferase epsilon (AGPAT5, Q9NUQ2)

Metabolites:
CDP-DG(a-21:0/i-17:0); CDP-DG(i-14:0/i-14:0); CL(i-14:0/i-14:0/a-21:0/i-17:0); Coenzyme A; Cytidine monophosphate; Cytidine triphosphate; Dihydroxyacetone phosphate; Glycerol 3-phosphate; Hydrogen Ion; Isotetradecanoyl-CoA; LPA(i-14:0/0:0); NAD; NADH; PA(i-14:0/i-14:0); PG(i-14:0/i-14:0); PGP(i-14:0/i-14:0); Phosphate; Pyrophosphate; Water

References:
PMID 16678169, PMID 21173190, PMID 22409430, PMID 18238778, PMID 16460752, PMID 24549054, PMID 7772607, PMID 14702039, PMID 17974005